One subsystem of AGORA2 Escherichia coli P0298942 3, a genome-scale metabolic model of Escherichia coli P0298942 3, version 2.01: 1155 reactions (part 2 of 5).

216. Desmethylalfentanil (AM14) diffusion extracellular to periplasm
   Desmethylalfentanil (AM14) [extracellular space] <=> Desmethylalfentanil (AM14) [periplasm]

217. beta-glucuronidase reaction product export AM1c (cyclosporine), periplasmatic
   AM1c (cyclosporine) [cytosol] => AM1c (cyclosporine) [periplasm]

218. AM1c (cyclosporine) diffusion extracellular to periplasm
   AM1c (cyclosporine) [extracellular space] <=> AM1c (cyclosporine) [periplasm]

219. AM1c-glucuronide (cyclosporine) diffusion extracellular to periplasm
   AM1c-glucuronide (cyclosporine) [extracellular space] <=> AM1c-glucuronide (cyclosporine) [periplasm]

220. Glucuronate transport in via proton symport AM1c-glucuronide (cyclosporine), periplasmatic
   AM1c-glucuronide (cyclosporine) [periplasm] + H+ [periplasm] => AM1c-glucuronide (cyclosporine) [cytosol] + H+ [cytosol]

221. N-(4-Hydroxyphenyl)Propanamide Glucuronide (AM5 Glucuronide) diffusion extracellular to periplasm
   N-(4-Hydroxyphenyl)Propanamide Glucuronide (AM5 Glucuronide) [extracellular space] <=> N-(4-Hydroxyphenyl)Propanamide Glucuronide (AM5 Glucuronide) [periplasm]

222. Glucuronate transport in via proton symport N-(4-Hydroxyphenyl)Propanamide Glucuronide (AM5 Glucuronide), periplasmatic
   N-(4-Hydroxyphenyl)Propanamide Glucuronide (AM5 Glucuronide) [periplasm] + H+ [periplasm] => N-(4-Hydroxyphenyl)Propanamide Glucuronide (AM5 Glucuronide) [cytosol] + H+ [cytosol]

223. beta-glucuronidase reaction product export N-(4-Hydroxyphenyl)Propanamide (AM5), periplasmatic
   N-(4-Hydroxyphenyl)Propanamide (AM5) [cytosol] => N-(4-Hydroxyphenyl)Propanamide (AM5) [periplasm]

224. N-(4-Hydroxyphenyl)Propanamide (AM5) diffusion extracellular to periplasm
   N-(4-Hydroxyphenyl)Propanamide (AM5) [extracellular space] <=> N-(4-Hydroxyphenyl)Propanamide (AM5) [periplasm]

225. Desmethylnoralfentanil Glucuronide (AM6 Glucuronide) diffusion extracellular to periplasm
   Desmethylnoralfentanil Glucuronide (AM6 Glucuronide) [extracellular space] <=> Desmethylnoralfentanil Glucuronide (AM6 Glucuronide) [periplasm]

226. Glucuronate transport in via proton symport Desmethylnoralfentanil Glucuronide (AM6 Glucuronide), periplasmatic
   Desmethylnoralfentanil Glucuronide (AM6 Glucuronide) [periplasm] + H+ [periplasm] => Desmethylnoralfentanil Glucuronide (AM6 Glucuronide) [cytosol] + H+ [cytosol]

227. beta-glucuronidase reaction product export Desmethylnoralfentanil (AM6), periplasmatic
   Desmethylnoralfentanil (AM6) [cytosol] => Desmethylnoralfentanil (AM6) [periplasm]

228. Desmethylnoralfentanil (AM6) diffusion extracellular to periplasm
   Desmethylnoralfentanil (AM6) [extracellular space] <=> Desmethylnoralfentanil (AM6) [periplasm]

229. Carboxylamiodarone Glucuronide (M19) diffusion extracellular to periplasm
   Carboxylamiodarone Glucuronide (M19) [extracellular space] <=> Carboxylamiodarone Glucuronide (M19) [periplasm]

230. Glucuronate transport in via proton symport Carboxylamiodarone Glucuronide (M19), periplasmatic
   Carboxylamiodarone Glucuronide (M19) [periplasm] + H+ [periplasm] => Carboxylamiodarone Glucuronide (M19) [cytosol] + H+ [cytosol]

231. beta-glucuronidase reaction product export Carboxylamiodarone (M12), periplasmatic
   Carboxylamiodarone (M12) [cytosol] => Carboxylamiodarone (M12) [periplasm]

232. Carboxylamiodarone (M12) diffusion extracellular to periplasm
   Carboxylamiodarone (M12) [extracellular space] <=> Carboxylamiodarone (M12) [periplasm]

233. Amiodarone Glucuronide (M16) diffusion extracellular to periplasm
   Amiodarone Glucuronide (M16) [extracellular space] <=> Amiodarone Glucuronide (M16) [periplasm]

234. Glucuronate transport in via proton symport Amiodarone Glucuronide (M16), periplasmatic
   Amiodarone Glucuronide (M16) [periplasm] + H+ [periplasm] => Amiodarone Glucuronide (M16) [cytosol] + H+ [cytosol]

235. beta-glucuronidase reaction product export Amiodarone, periplasmatic
   Amiodarone [cytosol] => Amiodarone [periplasm]

236. Amiodarone diffusion extracellular to periplasm
   Amiodarone [extracellular space] <=> Amiodarone [periplasm]

237. Amantadine M6 Glucuronide diffusion extracellular to periplasm
   Amantadine M6 Glucuronide [extracellular space] <=> Amantadine M6 Glucuronide [periplasm]

238. Glucuronate transport in via proton symport Amantadine M6 Glucuronide, periplasmatic
   Amantadine M6 Glucuronide [periplasm] + H+ [periplasm] => Amantadine M6 Glucuronide [cytosol] + H+ [cytosol]

239. beta-glucuronidase reaction product export Oxidation Product Of M3 M6, periplasmatic
   Oxidation Product Of M3 M6 [cytosol] => Oxidation Product Of M3 M6 [periplasm]

240. Oxidation Product Of M3 M6 diffusion extracellular to periplasm
   Oxidation Product Of M3 M6 [extracellular space] <=> Oxidation Product Of M3 M6 [periplasm]

241. 4-Aminobenzoylglycine Glucuronide diffusion extracellular to periplasm
   4-Aminobenzoylglycine Glucuronide [extracellular space] <=> 4-Aminobenzoylglycine Glucuronide [periplasm]

242. Glucuronate transport in via proton symport 4-Aminobenzoylglycine Glucuronide, periplasmatic
   4-Aminobenzoylglycine Glucuronide [periplasm] + H+ [periplasm] => 4-Aminobenzoylglycine Glucuronide [cytosol] + H+ [cytosol]

243. beta-glucuronidase reaction product export 4-Aminobenzoylglycine, periplasmatic
   4-Aminobenzoylglycine [cytosol] => 4-Aminobenzoylglycine [periplasm]

244. 4-Aminobenzoylglycine diffusion extracellular to periplasm
   4-Aminobenzoylglycine [extracellular space] <=> 4-Aminobenzoylglycine [periplasm]

245. 7-Amino Nitrozepam diffusion extracellular to periplasm
   7-Amino Nitrozepam [extracellular space] <=> 7-Amino Nitrozepam [periplasm]

246. 7-Amino Nitrozepam transport, reversible, hypothetical reaction, periplasmatic
   7-Amino Nitrozepam [periplasm] <=> 7-Amino Nitrozepam [cytosol]

247. L-arabinose diffusion extracellular to periplasm
   L-arabinose [extracellular space] <=> L-arabinose [periplasm]

248. L-arabinose transport via ABC system, periplasmatic, EC 3.6.3.17
   L-arabinose [periplasm] + ATP [cytosol] + H2O [cytosol] => ADP [cytosol] + L-arabinose [cytosol] + H+ [cytosol] + phosphate [cytosol]

249. Arbutin diffusion extracellular to periplasm
   Arbutin [extracellular space] <=> Arbutin [periplasm]

250. arbutin transport via PEP:Pyr PTS, periplasmatic
   Arbutin [periplasm] + Phosphoenolpyruvate [cytosol] => Arbutin 6-phosphate [cytosol] + Pyruvate [cytosol]

251. L-arginine diffusion extracellular to periplasm
   L-arginine [extracellular space] <=> L-arginine [periplasm]

252. Y+Lat2 Utilized Transport, periplasmatic
   L-arginine [periplasm] + Ornithine [cytosol] <=> L-arginine [cytosol] + Ornithine [periplasm]

253. ornithine transport via ABC system, periplasmatic, EC 3.6.3.21
   ATP [cytosol] + H2O [cytosol] + Ornithine [periplasm] => ADP [cytosol] + H+ [cytosol] + Ornithine [cytosol] + phosphate [cytosol]

254. putrescine/ornithine antiporter, periplasmatic
   Ornithine [cytosol] + Putrescine [periplasm] <=> Ornithine [periplasm] + Putrescine [cytosol]

255. Ornithine diffusion extracellular to periplasm
   Ornithine [extracellular space] <=> Ornithine [periplasm]

256. putrescine excretion (cytosol to extracellular), periplasmatic
   Putrescine [cytosol] => Putrescine [periplasm]

257. Putrescine-ABC transport, periplasmatic, EC 3.6.3.31
   ATP [cytosol] + H2O [cytosol] + Putrescine [periplasm] => ADP [cytosol] + H+ [cytosol] + phosphate [cytosol] + Putrescine [cytosol]

258. putrescine transport in via proton symport, periplasmatic
   H+ [periplasm] + Putrescine [periplasm] => H+ [cytosol] + Putrescine [cytosol]

259. Putrescine diffusion extracellular to periplasm
   Putrescine [extracellular space] <=> Putrescine [periplasm]

260. L-asparagine diffusion extracellular to periplasm
   L-asparagine [extracellular space] <=> L-asparagine [periplasm]

261. L-asparagine reversible transport via proton symport, periplasmatic
   L-asparagine [periplasm] + H+ [periplasm] <=> L-asparagine [cytosol] + H+ [cytosol]

262. arsenite diffusion extracellular to periplasm
   arsenite [extracellular space] <=> arsenite [periplasm]

263. arsenite transport via diffusion, periplasmatic
   arsenite [periplasm] <=> arsenite [cytosol]

264. arsenate diffusion extracellular to periplasm
   arsenate [extracellular space] <=> arsenate [periplasm]

265. Arsenate transport via permease, periplasmatic
   arsenate [periplasm] <=> arsenate [cytosol]

266. L-aspartate diffusion extracellular to periplasm
   L-aspartate [extracellular space] <=> L-aspartate [periplasm]

267. L-aspartate transport via ABC system, periplasmatic, EC 3.6.3.21
   L-aspartate [periplasm] + ATP [cytosol] + H2O [cytosol] => ADP [cytosol] + L-aspartate [cytosol] + H+ [cytosol] + phosphate [cytosol]

268. Aspartate transport via proton symport (2 H) irreversible, periplasmatic
   L-aspartate [periplasm] + 2 H+ [periplasm] => L-aspartate [cytosol] + 2 H+ [cytosol]

269. L-asparate transport via proton symport (3 H), periplasmatic
   L-aspartate [periplasm] + 3 H+ [periplasm] => L-aspartate [cytosol] + 3 H+ [cytosol]

270. beta-glucuronidase reaction product export atorvastatin-acid, periplasmatic
   atorvastatin-acid [cytosol] => atorvastatin-acid [periplasm]

271. atorvastatin-acid diffusion extracellular to periplasm
   atorvastatin-acid [extracellular space] <=> atorvastatin-acid [periplasm]

272. atorvastatin-acyl-glucuronide / G2 diffusion extracellular to periplasm
   atorvastatin-acyl-glucuronide / G2 [extracellular space] <=> atorvastatin-acyl-glucuronide / G2 [periplasm]

273. Glucuronate transport in via proton symport atorvastatin-acyl-glucuronide / G2, periplasmatic
   atorvastatin-acyl-glucuronide / G2 [periplasm] + H+ [periplasm] => atorvastatin-acyl-glucuronide / G2 [cytosol] + H+ [cytosol]

274. atorvastatin-ether-glucuronide -G1 diffusion extracellular to periplasm
   atorvastatin-ether-glucuronide -G1 [extracellular space] <=> atorvastatin-ether-glucuronide -G1 [periplasm]

275. Glucuronate transport in via proton symport atorvastatin-ether-glucuronide -G1, periplasmatic
   atorvastatin-ether-glucuronide -G1 [periplasm] + H+ [periplasm] => atorvastatin-ether-glucuronide -G1 [cytosol] + H+ [cytosol]

276. atorvastatin-lactone-ether-glucuronide / G3 diffusion extracellular to periplasm
   atorvastatin-lactone-ether-glucuronide / G3 [extracellular space] <=> atorvastatin-lactone-ether-glucuronide / G3 [periplasm]

277. Glucuronate transport in via proton symport atorvastatin-lactone-ether-glucuronide / G3, periplasmatic
   atorvastatin-lactone-ether-glucuronide / G3 [periplasm] + H+ [periplasm] => atorvastatin-lactone-ether-glucuronide / G3 [cytosol] + H+ [cytosol]

278. beta-glucuronidase reaction product export atorvastatin-lactone, periplasmatic
   atorvastatin-lactone [cytosol] => atorvastatin-lactone [periplasm]

279. atorvastatin-lactone diffusion extracellular to periplasm
   atorvastatin-lactone [extracellular space] <=> atorvastatin-lactone [periplasm]

280. Bis-(P-Hydroxy-Phenyl)-Pyridyl-2-Methane Glucuronide diffusion extracellular to periplasm
   Bis-(P-Hydroxy-Phenyl)-Pyridyl-2-Methane Glucuronide [extracellular space] <=> Bis-(P-Hydroxy-Phenyl)-Pyridyl-2-Methane Glucuronide [periplasm]

281. Glucuronate transport in via proton symport Bis-(P-Hydroxy-Phenyl)-Pyridyl-2-Methane Glucuronide, periplasmatic
   Bis-(P-Hydroxy-Phenyl)-Pyridyl-2-Methane Glucuronide [periplasm] + H+ [periplasm] => Bis-(P-Hydroxy-Phenyl)-Pyridyl-2-Methane Glucuronide [cytosol] + H+ [cytosol]

282. beta-glucuronidase reaction product export (Bis-(P-Hydroxyphenyl)-Pyridyl-2-Methane, periplasmatic
   (Bis-(P-Hydroxyphenyl)-Pyridyl-2-Methane [cytosol] => (Bis-(P-Hydroxyphenyl)-Pyridyl-2-Methane [periplasm]

283. (Bis-(P-Hydroxyphenyl)-Pyridyl-2-Methane diffusion extracellular to periplasm
   (Bis-(P-Hydroxyphenyl)-Pyridyl-2-Methane [extracellular space] <=> (Bis-(P-Hydroxyphenyl)-Pyridyl-2-Methane [periplasm]

284. beta-glucuronidase reaction product export BILR 355, periplasmatic
   BILR 355 [cytosol] => BILR 355 [periplasm]

285. BILR 355 diffusion extracellular to periplasm
   BILR 355 [extracellular space] <=> BILR 355 [periplasm]

286. BILR M10 diffusion extracellular to periplasm
   BILR M10 [extracellular space] <=> BILR M10 [periplasm]

287. Glucuronate transport in via proton symport BILR M10, periplasmatic
   BILR M10 [periplasm] + H+ [periplasm] => BILR M10 [cytosol] + H+ [cytosol]

288. BILR M12 diffusion extracellular to periplasm
   BILR M12 [extracellular space] <=> BILR M12 [periplasm]

289. Glucuronate transport in via proton symport BILR M12, periplasmatic
   BILR M12 [periplasm] + H+ [periplasm] => BILR M12 [cytosol] + H+ [cytosol]

290. beta-glucuronidase reaction product export BILR M14, periplasmatic
   BILR M14 [cytosol] => BILR M14 [periplasm]

291. BILR M14 diffusion extracellular to periplasm
   BILR M14 [extracellular space] <=> BILR M14 [periplasm]

292. BILR M15 diffusion extracellular to periplasm
   BILR M15 [extracellular space] <=> BILR M15 [periplasm]

293. Glucuronate transport in via proton symport BILR M15, periplasmatic
   BILR M15 [periplasm] + H+ [periplasm] => BILR M15 [cytosol] + H+ [cytosol]

294. BILR M16 diffusion extracellular to periplasm
   BILR M16 [extracellular space] <=> BILR M16 [periplasm]

295. Glucuronate transport in via proton symport BILR M16, periplasmatic
   BILR M16 [periplasm] + H+ [periplasm] => BILR M16 [cytosol] + H+ [cytosol]

296. beta-glucuronidase reaction product export BILR M7, periplasmatic
   BILR M7 [cytosol] => BILR M7 [periplasm]

297. BILR M7 diffusion extracellular to periplasm
   BILR M7 [extracellular space] <=> BILR M7 [periplasm]

298. Bosentan Glucuronide diffusion extracellular to periplasm
   Bosentan Glucuronide [extracellular space] <=> Bosentan Glucuronide [periplasm]

299. Glucuronate transport in via proton symport Bosentan Glucuronide, periplasmatic
   Bosentan Glucuronide [periplasm] + H+ [periplasm] => Bosentan Glucuronide [cytosol] + H+ [cytosol]

300. beta-glucuronidase reaction product export Bosentan, periplasmatic
   Bosentan [cytosol] => Bosentan [periplasm]

301. Bosentan diffusion extracellular to periplasm
   Bosentan [extracellular space] <=> Bosentan [periplasm]

302. Biotin diffusion extracellular to periplasm
   Biotin [extracellular space] <=> Biotin [periplasm]

303. Biotin uptake via permease (reversible), periplasmatic
   Biotin [periplasm] <=> Biotin [cytosol]

304. butanesulfonate diffusion extracellular to periplasm
   butanesulfonate [extracellular space] <=> butanesulfonate [periplasm]

305. butanesulfonate transport via ABC system, periplasmatic
   ATP [cytosol] + butanesulfonate [periplasm] + H2O [cytosol] => ADP [cytosol] + butanesulfonate [cytosol] + H+ [cytosol] + phosphate [cytosol]

306. butyrate diffusion extracellular to periplasm
   Butyrate [extracellular space] <=> Butyrate [periplasm]

307. Butyrate Transport via Proton Symport, Reversible, periplasmatic
   Butyrate [periplasm] + H+ [periplasm] <=> Butyrate [cytosol] + H+ [cytosol]

308. Benzamide transport via proton symport, periplasm
   Benzamide [periplasm] + H+ [periplasm] <=> Benzamide [cytosol] + H+ [cytosol]

309. Benzoic Acid Glucuronide diffusion extracellular to periplasm
   Benzoic Acid Glucuronide [extracellular space] <=> Benzoic Acid Glucuronide [periplasm]

310. Glucuronate transport in via proton symport Benzoic Acid Glucuronide, periplasmatic
   Benzoic Acid Glucuronide [periplasm] + H+ [periplasm] => Benzoic Acid Glucuronide [cytosol] + H+ [cytosol]

311. beta-glucuronidase reaction product export Benzoate, periplasmatic
   benzoate [cytosol] => benzoate [periplasm]

312. benzoate diffusion extracellular to periplasm
   benzoate [extracellular space] <=> benzoate [periplasm]

313. chenodeoxycholate diffusion extracellular to periplasm
   chenodeoxycholate [extracellular space] <=> chenodeoxycholate [periplasm]

314. Bile acid transport, chenodeoxycholate, periplasmatic
   chenodeoxycholate [periplasm] + H+ [periplasm] <=> chenodeoxycholate [cytosol] + H+ [cytosol]

315. calcium(2+) diffusion extracellular to periplasm, EC 3.6.3.8
   calcium(2+) [extracellular space] <=> calcium(2+) [periplasm]

316. Calcium transport via proton antiport, irreversible, periplasmatic
   calcium(2+) [periplasm] + H+ [cytosol] => calcium(2+) [cytosol] + H+ [periplasm]

317. S-carboxy ibuprofen glucuronide diffusion extracellular to periplasm
   S-carboxy ibuprofen glucuronide [extracellular space] <=> S-carboxy ibuprofen glucuronide [periplasm]

318. Glucuronate transport in via proton symport (in),S-carboxy ibuprofen glucuronide, periplasmatic
   S-carboxy ibuprofen glucuronide [periplasm] + H+ [periplasm] => S-carboxy ibuprofen glucuronide [cytosol] + H+ [cytosol]

319. beta-glucuronidase reaction product export,S-carboxy ibuprofen, periplasmatic
   S-carboxy ibuprofen [cytosol] => S-carboxy ibuprofen [periplasm]

320. S-carboxy ibuprofen diffusion extracellular to periplasm
   S-carboxy ibuprofen [extracellular space] <=> S-carboxy ibuprofen [periplasm]

321. Cob(I)alamin diffusion extracellular to periplasm
   Cob(I)alamin [extracellular space] <=> Cob(I)alamin [periplasm]

322. Cob(1)alamin transport via ABC system, periplasmatic, EC 3.6.3.33
   ATP [cytosol] + Cob(I)alamin [periplasm] + H2O [cytosol] => ADP [cytosol] + Cob(I)alamin [cytosol] + H+ [cytosol] + phosphate [cytosol]

323. Cobalamin secretion, periplasmatic
   Cob(I)alamin [cytosol] => Cob(I)alamin [periplasm]

324. Cob(II)alamin diffusion extracellular to periplasm
   Cob(II)alamin [extracellular space] <=> Cob(II)alamin [periplasm]

325. Cob(II)alamin transport via ABC system, periplasmatic
   ATP [cytosol] + Cob(II)alamin [periplasm] + H2O [cytosol] => ADP [cytosol] + Cob(II)alamin [cytosol] + H+ [cytosol] + phosphate [cytosol]

326. Carbamazepine Glucuronide diffusion extracellular to periplasm
   Carbamazepine Glucuronide [extracellular space] <=> Carbamazepine Glucuronide [periplasm]

327. Glucuronate transport in via proton symport Carbamazepine Glucuronide, periplasmatic
   Carbamazepine Glucuronide [periplasm] + H+ [periplasm] => Carbamazepine Glucuronide [cytosol] + H+ [cytosol]

328. beta-glucuronidase reaction product export Carbamazepine, periplasmatic
   Carbamazepine [cytosol] => Carbamazepine [periplasm]

329. Carbamazepine diffusion extracellular to periplasm
   Carbamazepine [extracellular space] <=> Carbamazepine [periplasm]

330. cadmium transport out via ABC system, periplasmatic
   ATP [cytosol] + Cadmium [cytosol] + H2O [cytosol] => ADP [cytosol] + Cadmium [periplasm] + H+ [cytosol] + phosphate [cytosol]

331. Cadmium diffusion extracellular to periplasm
   Cadmium [extracellular space] <=> Cadmium [periplasm]

332. CD6168 Glucuronide diffusion extracellular to periplasm
   CD6168 Glucuronide [extracellular space] <=> CD6168 Glucuronide [periplasm]

333. Glucuronate transport in via proton symport CD6168 Glucuronide, periplasmatic
   CD6168 Glucuronide [periplasm] + H+ [periplasm] => CD6168 Glucuronide [cytosol] + H+ [cytosol]

334. beta-glucuronidase reaction product export CD6168, periplasmatic
   CD6168 [cytosol] => CD6168 [periplasm]

335. CD6168 diffusion extracellular to periplasm
   CD6168 [extracellular space] <=> CD6168 [periplasm]

336. L-cysteinylglycine diffusion extracellular to periplasm
   L-cysteinylglycine [extracellular space] <=> L-cysteinylglycine [periplasm]

337. L-cysteinylglycine transport via ABC system, periplasmatic
   ATP [cytosol] + L-cysteinylglycine [periplasm] + H2O [cytosol] => ADP [cytosol] + L-cysteinylglycine [cytosol] + H+ [cytosol] + phosphate [cytosol]

338. Chloramphenicol 3-Glucuronide diffusion extracellular to periplasm
   Chloramphenicol 3-Glucuronide [extracellular space] <=> Chloramphenicol 3-Glucuronide [periplasm]

339. Glucuronate transport in via proton symport Chloramphenicol 3-Glucuronide, periplasmatic
   Chloramphenicol 3-Glucuronide [periplasm] + H+ [periplasm] => Chloramphenicol 3-Glucuronide [cytosol] + H+ [cytosol]

340. Chloramphenicol diffusion extracellular to periplasm
   Chloramphenicol [extracellular space] <=> Chloramphenicol [periplasm]

341. Chloramphenicol transport, reversible, hypothetical reaction, periplasmatic
   Chloramphenicol [periplasm] <=> Chloramphenicol [cytosol]

342. beta-glucuronidase reaction product export Chloramphenicol, periplasmatic
   Chloramphenicol [cytosol] => Chloramphenicol [periplasm]

343. Cholate diffusion extracellular to periplasm
   Cholate [extracellular space] <=> Cholate [periplasm]

344. Bile acid transport, cholate, periplasmatic
   Cholate [periplasm] + H+ [periplasm] <=> Cholate [cytosol] + H+ [cytosol]

345. Choline diffusion extracellular to periplasm
   Choline [extracellular space] <=> Choline [periplasm]

346. choline transport via proton symport, reversible, periplasmatic
   Choline [periplasm] + H+ [periplasm] <=> Choline [cytosol] + H+ [cytosol]

347. Citrate diffusion extracellular to periplasm
   Citrate [extracellular space] <=> Citrate [periplasm]

348. Citrate transport via succinate antiport, periplasmatic
   Citrate [periplasm] + Succinate [cytosol] <=> Citrate [cytosol] + Succinate [periplasm]

349. succinate transport via proton symport (2 H), periplasmatic
   2 H+ [periplasm] + Succinate [periplasm] => 2 H+ [cytosol] + Succinate [cytosol]

350. Succinate transport via diffusion, periplasmatic
   Succinate [cytosol] <=> Succinate [periplasm]

351. Succintate transport via proton symport (3 H), periplasmatic
   3 H+ [periplasm] + Succinate [periplasm] => 3 H+ [cytosol] + Succinate [cytosol]

352. Succinate diffusion extracellular to periplasm
   Succinate [extracellular space] <=> Succinate [periplasm]

353. Carboxycelecoxib Glucuronide diffusion extracellular to periplasm
   Carboxycelecoxib Glucuronide [extracellular space] <=> Carboxycelecoxib Glucuronide [periplasm]

354. Glucuronate transport in via proton symport Carboxycelecoxib Glucuronide, periplasmatic
   Carboxycelecoxib Glucuronide [periplasm] + H+ [periplasm] => Carboxycelecoxib Glucuronide [cytosol] + H+ [cytosol]

355. beta-glucuronidase reaction product export Carboxycelecoxib, periplasmatic
   Carboxycelecoxib [cytosol] => Carboxycelecoxib [periplasm]

356. Carboxycelecoxib diffusion extracellular to periplasm
   Carboxycelecoxib [extracellular space] <=> Carboxycelecoxib [periplasm]

357. Celecoxib Glucuronide diffusion extracellular to periplasm
   Celecoxib Glucuronide [extracellular space] <=> Celecoxib Glucuronide [periplasm]

358. Glucuronate transport in via proton symport Celecoxib Glucuronide, periplasmatic
   Celecoxib Glucuronide [periplasm] + H+ [periplasm] => Celecoxib Glucuronide [cytosol] + H+ [cytosol]

359. beta-glucuronidase reaction product export Celecoxib, periplasmatic
   Celecoxib [cytosol] => Celecoxib [periplasm]

360. Celecoxib diffusion extracellular to periplasm
   Celecoxib [extracellular space] <=> Celecoxib [periplasm]

361. beta-glucuronidase reaction product export Clopidogrel Carboxylic Acid, periplasmatic
   Clopidogrel Carboxylic Acid [cytosol] => Clopidogrel Carboxylic Acid [periplasm]

362. Clopidogrel Carboxylic Acid diffusion extracellular to periplasm
   Clopidogrel Carboxylic Acid [extracellular space] <=> Clopidogrel Carboxylic Acid [periplasm]

363. Clopidogrel Acyl-Beta-D-Glucuronide diffusion extracellular to periplasm
   Clopidogrel Acyl-Beta-D-Glucuronide [extracellular space] <=> Clopidogrel Acyl-Beta-D-Glucuronide [periplasm]

364. Glucuronate transport in via proton symport Clopidogrel Acyl-Beta-D-Glucuronide, periplasmatic
   Clopidogrel Acyl-Beta-D-Glucuronide [periplasm] + H+ [periplasm] => Clopidogrel Acyl-Beta-D-Glucuronide [cytosol] + H+ [cytosol]

365. Chloride diffusion extracellular to periplasm
   Chloride [extracellular space] <=> Chloride [periplasm]

366. Major Facilitator(MFS) TCDB:2.A.1.14.6, periplasmatic
   Chloride [periplasm] <=> Chloride [cytosol]

367. carbon dioxide diffusion extracellular to periplasm
   CO2 [extracellular space] <=> CO2 [periplasm]

368. CO2 Transporter via Diffusion, periplasmatic
   CO2 [periplasm] <=> CO2 [cytosol]

369. Co2+ diffusion extracellular to periplasm
   Co2+ [extracellular space] <=> Co2+ [periplasm]

370. cobalt transport in/out via permease (no H+), periplasmatic
   Co2+ [cytosol] <=> Co2+ [periplasm]

371. L-Carnitine diffusion extracellular to periplasm
   L-Carnitine [extracellular space] <=> L-Carnitine [periplasm]

372. Carnitine/butyrobetaine antiporter, periplasmatic
   L-Carnitine [periplasm] + gamma-butyrobetaine [cytosol] <=> L-Carnitine [cytosol] + gamma-butyrobetaine [periplasm]

373. gamma-butyrobetaine diffusion extracellular to periplasm
   gamma-butyrobetaine [extracellular space] <=> gamma-butyrobetaine [periplasm]

374. beta-glucuronidase reaction product export cerivastatin-M1, periplasmatic
   cerivastatin-M1 [cytosol] => cerivastatin-M1 [periplasm]

375. cerivastatin-M1 diffusion extracellular to periplasm
   cerivastatin-M1 [extracellular space] <=> cerivastatin-M1 [periplasm]

376. beta-glucuronidase reaction product export cerivastatin-M23, periplasmatic
   cerivastatin-M23 [cytosol] => cerivastatin-M23 [periplasm]

377. cerivastatin-M23 diffusion extracellular to periplasm
   cerivastatin-M23 [extracellular space] <=> cerivastatin-M23 [periplasm]

378. cytosine diffusion extracellular to periplasm
   cytosine [extracellular space] <=> cytosine [periplasm]

379. cytosine transport in via proton symport, periplasmatic
   cytosine [periplasm] + H+ [periplasm] => cytosine [cytosol] + H+ [cytosol]

380. crotonobetaine diffusion extracellular to periplasm
   crotonobetaine [extracellular space] <=> crotonobetaine [periplasm]

381. Crotonobetaine transport, periplasmatic
   crotonobetaine [cytosol] => crotonobetaine [periplasm]

382. Cu2+ diffusion extracellular to periplasm
   Cu2+ [extracellular space] <=> Cu2+ [periplasm]

383. Copper transport via ABC system, periplasmatic
   ATP [cytosol] + Cu2+ [periplasm] + H2O [cytosol] => ADP [cytosol] + Cu2+ [cytosol] + H+ [cytosol] + phosphate [cytosol]

384. Copper export via ATPase, periplasmatic
   ATP [cytosol] + Cu2+ [cytosol] + H2O [cytosol] => ADP [cytosol] + Cu2+ [periplasm] + H+ [cytosol] + phosphate [cytosol]

385. cerivastatin-M1-glucuronide diffusion extracellular to periplasm
   cerivastatin-M1-glucuronide [extracellular space] <=> cerivastatin-M1-glucuronide [periplasm]

386. Glucuronate transport in via proton symport cerivastatin-M1-glucuronide, periplasmatic
   cerivastatin-M1-glucuronide [periplasm] + H+ [periplasm] => cerivastatin-M1-glucuronide [cytosol] + H+ [cytosol]

387. cerivastatin-M23-glucuronide diffusion extracellular to periplasm
   cerivastatin-M23-glucuronide [extracellular space] <=> cerivastatin-M23-glucuronide [periplasm]

388. Glucuronate transport in via proton symport cerivastatin-M23-glucuronide, periplasmatic
   cerivastatin-M23-glucuronide [periplasm] + H+ [periplasm] => cerivastatin-M23-glucuronide [cytosol] + H+ [cytosol]

389. Cyanate diffusion extracellular to periplasm
   Cyanate [extracellular space] <=> Cyanate [periplasm]

390. Cyanate transport via proton symport, periplasmatic
   Cyanate [periplasm] + H+ [periplasm] => Cyanate [cytosol] + H+ [cytosol]

391. L-cysteine diffusion extracellular to periplasm
   L-cysteine [extracellular space] <=> L-cysteine [periplasm]

392. Cytidine diffusion extracellular to periplasm
   Cytidine [extracellular space] <=> Cytidine [periplasm]

393. cytidine transport in via proton symport, periplasmatic
   Cytidine [periplasm] + H+ [periplasm] => Cytidine [cytosol] + H+ [cytosol]

394. Cytidine Transport in via Sodium Symport, periplasmatic
   Cytidine [periplasm] + Sodium [periplasm] => Cytidine [cytosol] + Sodium [cytosol]

395. Clonazepam diffusion extracellular to periplasm
   Clonazepam [extracellular space] <=> Clonazepam [periplasm]

396. Clonazepam transport, reversible, hypothetical reaction, periplasmatic
   Clonazepam [periplasm] <=> Clonazepam [cytosol]

397. Deaminated Amiodarone Glucuronide (M14) diffusion extracellular to periplasm
   Deaminated Amiodarone Glucuronide (M14) [extracellular space] <=> Deaminated Amiodarone Glucuronide (M14) [periplasm]

398. Glucuronate transport in via proton symport Deaminated Amiodarone Glucuronide (M14), periplasmatic
   Deaminated Amiodarone Glucuronide (M14) [periplasm] + H+ [periplasm] => Deaminated Amiodarone Glucuronide (M14) [cytosol] + H+ [cytosol]

399. beta-glucuronidase reaction product export Deaminated Amiodarone (M5), periplasmatic
   Deaminated Amiodarone (M5) [cytosol] => Deaminated Amiodarone (M5) [periplasm]

400. Deaminated Amiodarone (M5) diffusion extracellular to periplasm
   Deaminated Amiodarone (M5) [extracellular space] <=> Deaminated Amiodarone (M5) [periplasm]

401. 2-deoxyadenosine diffusion extracellular to periplasm
   2-deoxyadenosine [extracellular space] <=> 2-deoxyadenosine [periplasm]

402. deoxyadenosine transport in via proton symport reversible, periplasmatic
   2-deoxyadenosine [periplasm] + H+ [periplasm] <=> 2-deoxyadenosine [cytosol] + H+ [cytosol]

403. Diclofenac Acyl Glucuronide diffusion extracellular to periplasm
   Diclofenac Acyl Glucuronide [extracellular space] <=> Diclofenac Acyl Glucuronide [periplasm]

404. Glucuronate transport in via proton symport Diclofenac Acyl Glucuronide, periplasmatic
   Diclofenac Acyl Glucuronide [periplasm] + H+ [periplasm] => Diclofenac Acyl Glucuronide [cytosol] + H+ [cytosol]

405. beta-glucuronidase reaction product export Diclofenac, periplasmatic
   Diclofenac [cytosol] => Diclofenac [periplasm]

406. Diclofenac diffusion extracellular to periplasm
   Diclofenac [extracellular space] <=> Diclofenac [periplasm]

407. Deoxycytidine diffusion extracellular to periplasm
   Deoxycytidine [extracellular space] <=> Deoxycytidine [periplasm]

408. deoxycytidine transport in via proton symport reversible, periplasmatic
   Deoxycytidine [periplasm] + H+ [periplasm] <=> Deoxycytidine [cytosol] + H+ [cytosol]

409. Di-N-Desethylamiodarone Glucuronide Conjugate (DDEA_Glc)  diffusion extracellular to periplasm
   Di-N-Desethylamiodarone Glucuronide Conjugate (DDEA_Glc) [extracellular space] <=> Di-N-Desethylamiodarone Glucuronide Conjugate (DDEA_Glc) [periplasm]

410. Glucuronate transport in via proton symport Di-N-Desethylamiodarone Glucuronide Conjugate (DDEA_Glc), periplasmatic
   Di-N-Desethylamiodarone Glucuronide Conjugate (DDEA_Glc) [periplasm] + H+ [periplasm] => Di-N-Desethylamiodarone Glucuronide Conjugate (DDEA_Glc) [cytosol] + H+ [cytosol]

411. beta-glucuronidase reaction product export Di-N-Desethylamiodarone (DDEA), periplasmatic
   Di-N-Desethylamiodarone (DDEA) [cytosol] => Di-N-Desethylamiodarone (DDEA) [periplasm]

412. Di-N-Desethylamiodarone (DDEA)  diffusion extracellular to periplasm
   Di-N-Desethylamiodarone (DDEA) [extracellular space] <=> Di-N-Desethylamiodarone (DDEA) [periplasm]

413. Desmethylastemozole Glucuronide diffusion extracellular to periplasm
   Desmethylastemozole Glucuronide [extracellular space] <=> Desmethylastemozole Glucuronide [periplasm]

414. Glucuronate transport in via proton symport Desmethylastemozole Glucuronide, periplasmatic
   Desmethylastemozole Glucuronide [periplasm] + H+ [periplasm] => Desmethylastemozole Glucuronide [cytosol] + H+ [cytosol]

415. beta-glucuronidase reaction product export Desmethylastemizole, periplasmatic
   Desmethylastemizole [cytosol] => Desmethylastemizole [periplasm]

416. Desmethylastemizole diffusion extracellular to periplasm
   Desmethylastemizole [extracellular space] <=> Desmethylastemizole [periplasm]

417. Gemcitabine diffusion extracellular to periplasm
   Gemcitabine [extracellular space] <=> Gemcitabine [periplasm]

418. Cytidine Deaminase (Gemcitabine), periplasmatic
   Gemcitabine + H2O + H+ => 2,2-Difluorodeoxyuridine + Ammonium  (periplasm)

419. 2,2-Difluorodeoxyuridine diffusion extracellular to periplasm
   2,2-Difluorodeoxyuridine [extracellular space] <=> 2,2-Difluorodeoxyuridine [periplasm]

420. Deoxyguanosine diffusion extracellular to periplasm
   Deoxyguanosine [extracellular space] <=> Deoxyguanosine [periplasm]

421. deoxyguanosine transport in via proton symport, periplasmatic
   Deoxyguanosine [periplasm] + H+ [periplasm] => Deoxyguanosine [cytosol] + H+ [cytosol]

422. 5,6-Dihydro-5-fluorouracil diffusion extracellular to periplasm
   5,6-Dihydro-5-fluorouracil [extracellular space] <=> 5,6-Dihydro-5-fluorouracil [periplasm]

423. 5,6-Dihydro 5-Fluoro Uracil Transport via Faciliated Diffusion, periplasmatic
   5,6-Dihydro-5-fluorouracil [periplasm] <=> 5,6-Dihydro-5-fluorouracil [cytosol]

424. 2,3-dihydroxicinnamic acid diffusion extracellular to periplasm
   2,3-dihydroxicinnamic acid [extracellular space] <=> 2,3-dihydroxicinnamic acid [periplasm]

425. 2,3-dihydroxicinnamic acid transport in via proton symport reversible, periplasmatic
   2,3-dihydroxicinnamic acid [periplasm] + H+ [periplasm] <=> 2,3-dihydroxicinnamic acid [cytosol] + H+ [cytosol]

426. 3-(2,3-Dihydroxyphenyl)propanoate diffusion extracellular to periplasm
   3-(2,3-Dihydroxyphenyl)propanoate [extracellular space] <=> 3-(2,3-Dihydroxyphenyl)propanoate [periplasm]

427. 3-(2,3-Dihydroxyphenyl)propanoate transport in via proton symport reversible, periplasmatic
   3-(2,3-Dihydroxyphenyl)propanoate [periplasm] + H+ [periplasm] <=> 3-(2,3-Dihydroxyphenyl)propanoate [cytosol] + H+ [cytosol]

428. Digoxin 16-Glucuronide diffusion extracellular to periplasm
   Digoxin 16-Glucuronide [extracellular space] <=> Digoxin 16-Glucuronide [periplasm]

429. Glucuronate transport in via proton symport Digoxin 16-Glucuronide, periplasmatic
   Digoxin 16-Glucuronide [periplasm] + H+ [periplasm] => Digoxin 16-Glucuronide [cytosol] + H+ [cytosol]

430. beta-glucuronidase reaction product export Digoxin, periplasmatic
   Digoxin [cytosol] => Digoxin [periplasm]

431. Digoxin diffusion extracellular to periplasm
   Digoxin [extracellular space] <=> Digoxin [periplasm]

432. Deoxyinosine diffusion extracellular to periplasm
   Deoxyinosine [extracellular space] <=> Deoxyinosine [periplasm]

433. deoxyinosine transport in via proton symport, periplasmatic
   Deoxyinosine [periplasm] + H+ [periplasm] => Deoxyinosine [cytosol] + H+ [cytosol]

434. Deleobuvir Glucuronide diffusion extracellular to periplasm
   Deleobuvir Glucuronide [extracellular space] <=> Deleobuvir Glucuronide [periplasm]

435. Glucuronate transport in via proton symport Deleobuvir Glucuronide, periplasmatic
   Deleobuvir Glucuronide [periplasm] + H+ [periplasm] => Deleobuvir Glucuronide [cytosol] + H+ [cytosol]

436. beta-glucuronidase reaction product export Deleobuvir, periplasmatic
   Deleobuvir [cytosol] => Deleobuvir [periplasm]

437. Deleobuvir diffusion extracellular to periplasm
   Deleobuvir [extracellular space] <=> Deleobuvir [periplasm]

438. Dimethylamine diffusion extracellular to periplasm
   Dimethylamine [extracellular space] <=> Dimethylamine [periplasm]

439. Dimethylamine transport via proton symport, reversible, periplasmatic
   Dimethylamine [periplasm] + H+ [periplasm] <=> Dimethylamine [cytosol] + H+ [cytosol]

440. Dimethyl sulfoxide diffusion extracellular to periplasm
   Dimethyl sulfoxide [extracellular space] <=> Dimethyl sulfoxide [periplasm]

441. Dimethyl sulfide diffusion extracellular to periplasm
   Dimethyl sulfide [extracellular space] <=> Dimethyl sulfide [periplasm]

442. beta-glucuronidase reaction product export 5-O-Desmethyl Donepezil, periplasmatic
   5-O-Desmethyl Donepezil [cytosol] => 5-O-Desmethyl Donepezil [periplasm]

443. 5-O-Desmethyl Donepezil diffusion extracellular to periplasm
   5-O-Desmethyl Donepezil [extracellular space] <=> 5-O-Desmethyl Donepezil [periplasm]

444. beta-glucuronidase reaction product export 6-O-Desmethyldonepezil, periplasmatic
   6-O-Desmethyldonepezil [cytosol] => 6-O-Desmethyldonepezil [periplasm]

445. 6-O-Desmethyldonepezil diffusion extracellular to periplasm
   6-O-Desmethyldonepezil [extracellular space] <=> 6-O-Desmethyldonepezil [periplasm]

446. Donepezil Metabolite M11 diffusion extracellular to periplasm
   Donepezil Metabolite M11 [extracellular space] <=> Donepezil Metabolite M11 [periplasm]

447. Glucuronate transport in via proton symport Donepezil Metabolite M11, periplasmatic
   Donepezil Metabolite M11 [periplasm] + H+ [periplasm] => Donepezil Metabolite M11 [cytosol] + H+ [cytosol]

448. Donepezil Metabolite M12 diffusion extracellular to periplasm
   Donepezil Metabolite M12 [extracellular space] <=> Donepezil Metabolite M12 [periplasm]

449. Glucuronate transport in via proton symport Donepezil Metabolite M12, periplasmatic
   Donepezil Metabolite M12 [periplasm] + H+ [periplasm] => Donepezil Metabolite M12 [cytosol] + H+ [cytosol]

450. Donepezil Metabolite M13 diffusion extracellular to periplasm
   Donepezil Metabolite M13 [extracellular space] <=> Donepezil Metabolite M13 [periplasm]

451. Glucuronate transport in via proton symport Donepezil Metabolite M13, periplasmatic
   Donepezil Metabolite M13 [periplasm] + H+ [periplasm] => Donepezil Metabolite M13 [cytosol] + H+ [cytosol]

452. Donepezil Metabolite M14 diffusion extracellular to periplasm
   Donepezil Metabolite M14 [extracellular space] <=> Donepezil Metabolite M14 [periplasm]

453. Glucuronate transport in via proton symport Donepezil Metabolite M14, periplasmatic
   Donepezil Metabolite M14 [periplasm] + H+ [periplasm] => Donepezil Metabolite M14 [cytosol] + H+ [cytosol]

454. beta-glucuronidase reaction product export Donepezil Metabolite M9, periplasmatic
   Donepezil Metabolite M9 [cytosol] => Donepezil Metabolite M9 [periplasm]

455. Donepezil Metabolite M9 diffusion extracellular to periplasm
   Donepezil Metabolite M9 [extracellular space] <=> Donepezil Metabolite M9 [periplasm]

456. Etravarine Dihydroxylated Glucuronide diffusion extracellular to periplasm
   Etravarine Dihydroxylated Glucuronide [extracellular space] <=> Etravarine Dihydroxylated Glucuronide [periplasm]

Subsystem: Transport, periplasmatic